SRR9222310.asm1 (Gibbons-Lab/2021_microbiome_course_data): Valine, leucine, and isoleucine metabolism
Organism: an organism or community that the file does not name
20 reactions and 16 genes.
The model file names no subsystems; reactions are grouped by the subsystem or pathway that their identifiers have in BiGG, VMH, KEGG or MetaCyc, so a group may be only a fragment of its pathway.

- (S)-3-Hydroxyisobutyryl-CoA + H2O -> 3-Hydroxy-2-methylpropanoate + CoA + H+ in the cytosol. 3-hydroxyisobutyryl-CoA hydrolase (EC 3.1.2.4), no gene assigned.
- H+ + 2 Pyruvate -> (S)-2-Acetolactate + CO2 in the cytosol. Acetolactate synthase (EC 2.2.1.6), encoded by k141_47_28 or k141_67_20 or k141_67_21 or k141_71_81 or (k141_67_20 and k141_67_21) or (k141_67_20 and k141_71_81).
- (R)-2,3-Dihydroxy-3-methylbutanoate + NADP+ <-> (S)-2-Acetolactate + H+ + NADPH in the cytosol. Ketol-acid reductoisomerase (2,3-dihydroxy-3-methylbutanoate) (EC 1.1.1.383, 1.1.1.86), encoded by k141_67_19.
- 2 Isobutyryl-CoA + O2 -> 2 2-Methylprop-2-enoyl-CoA + 2 H2O in the cytosol. Acyl CoA dehydrogenase  isobutyryl CoA (EC 1.3.99.2), no gene assigned.
- (R)-2,3-Dihydroxy-3-methylbutanoate -> 3-Methyl-2-oxobutanoate + H2O in the cytosol. Dihydroxy-acid dehydratase (2,3-dihydroxy-3-methylbutanoate) (EC 4.2.1.9), encoded by k141_54_106 or k141_67_22.
- 3-Methyl-2-oxobutanoate + Acetyl-CoA + H2O -> 3-Carboxy-3-hydroxy-4-methylpentanoate + CoA + H+ in the cytosol. 2-isopropylmalate synthase (EC 2.3.3.13), encoded by k141_68_468.
- 2-Isopropylmaleate + H2O <-> 3-Carboxy-3-hydroxy-4-methylpentanoate in the cytosol. 2-isopropylmalate hydratase (EC 4.2.1.33), encoded by k141_68_470 or k141_68_471 or (k141_68_470 and k141_68_471).
- 2-Oxoglutarate + L-Valine <-> 3-Methyl-2-oxobutanoate + L-Glutamate in the cytosol. Valine transaminase (EC 2.6.1.42, 2.6.1.6), encoded by k141_68_210.
- 2-Oxoglutarate + L-Isoleucine <-> (S)-3-Methyl-2-oxopentanoate + L-Glutamate in the cytosol. Isoleucine transaminase (EC 2.6.1.42), encoded by k141_68_210.
- 2-Oxoglutarate + L-Leucine <-> 4-Methyl-2-oxopentanoate + L-Glutamate in the cytosol. Leucine transaminase (EC 2.6.1.42, 2.6.1.6, 2.6.1.67), encoded by k141_68_210.
- 2 methylbutyraldehyde + NADH <-> H+ + Isobutanol + NAD+ in the cytosol. IBHH, encoded by k141_67_29.
- 3-Carboxy-2-hydroxy-4-methylpentanoate + NAD+ -> 3-Carboxy-4-methyl-2-oxopentanoate + H+ + NADH in the cytosol. 3-isopropylmalate dehydrogenase (EC 1.1.1.85), encoded by k141_68_385 or k141_68_469.
- 3-Carboxy-4-methyl-2-oxopentanoate + H+ -> 4-Methyl-2-oxopentanoate + CO2 in the cytosol. 2-Oxo-4-methyl-3-carboxypentanoate decarboxylation (EC 1.1.1.85), encoded by k141_68_210 or k141_68_385 or k141_68_469 (can also be spontaneous).
- 3-Carboxy-2-hydroxy-4-methylpentanoate <-> 2-Isopropylmaleate + H2O in the cytosol. 3-isopropylmalate dehydratase (EC 4.2.1.33), encoded by k141_68_470 or k141_68_471 or (k141_68_470 and k141_68_471).
- 2-Methyl-3-oxopropanoate + CoA + NAD+ -> CO2 + NADH + Propanoyl-CoA in the cytosol. Methylmalonate semialdehyde dehydrogenase (EC 1.2.1.27), encoded by k141_68_388.
- L-Threonine -> 2-Oxobutanoate + Ammonium in the cytosol. L-threonine deaminase (EC 4.3.1.19), encoded by k141_35_48 or k141_47_28 or k141_67_20 or k141_67_21.
- 2-Oxobutanoate + H+ + Pyruvate -> (S)-2-Aceto-2-hydroxybutanoate + CO2 in the cytosol. 2-aceto-2-hydroxybutanoate synthase (EC 2.2.1.6), encoded by k141_67_20 or k141_67_21 or k141_71_81 or (k141_67_20 and k141_67_21) or (k141_67_20 and k141_71_81).
- (S)-2-Aceto-2-hydroxybutanoate + H+ + NADPH <-> (R)-2,3-Dihydroxy-3-methylpentanoate + NADP+ in the cytosol. Ketol-acid reductoisomerase (2-Acetolactate) (EC 1.1.1.86), encoded by k141_67_19.
- (R)-2,3-Dihydroxy-3-methylpentanoate -> (S)-3-Methyl-2-oxopentanoate + H2O in the cytosol. Dihydroxy-acid dehydratase (2,3-dihydroxy-3-methylpentanoate) (EC 4.2.1.9), encoded by k141_54_106 or k141_67_22.
- 2-Oxobutanoate + Hydroxy ethyl Thiamin diphosphate -> (S)-2-Aceto-2-hydroxybutanoate + Thiamine diphosphate in the cytosol. Isoleucine biosynthesi step i, encoded by k141_67_21 or (k141_67_20 and k141_67_21).

Genes: k141_67_20, k141_67_21, k141_71_81, k141_47_28, k141_54_106, k141_67_22, k141_67_29, k141_68_210, k141_68_385, k141_68_469, k141_68_470, k141_68_471, k141_68_468, k141_67_19, k141_68_388, k141_35_48